Cardiolipin Biosynthesis CL(16:0/22:5(7Z,10Z,13Z,16Z,19Z)/18:1(11Z)/18:1(9Z)) (SMP0068860, PW069873)

Organism: Mus musculus
Category: Metabolic

Description
Cardiolipin (CL) is an important component of the inner mitochondrial membrane where it constitutes about 20% of the total lipid composition. It is essential for the optimal function of numerous enzymes that are involved in mitochondrial energy metabolism (Wikipedia). Cardiolipin biosynthesis occurs mainly in the mitochondria, but there also exists an alternative synthesis route for CDP-diacylglycerol that takes place in the endoplasmic reticulum. This second route may supplement this pathway. All membrane-localized enzymes are coloured dark green in the image. First, dihydroxyacetone phosphate (or glycerone phosphate) from glycolysis is used by the cytosolic enzyme glycerol-3-phosphate dehydrogenase [NAD(+)] to synthesize sn-glycerol 3-phosphate. Second, the mitochondrial outer membrane enzyme glycerol-3-phosphate acyltransferase esterifies an acyl-group to the sn-1 position of sn-glycerol 3-phosphate to form 1-acyl-sn-glycerol 3-phosphate (lysophosphatidic acid or LPA). Third, the enzyme 1-acyl-sn-glycerol-3-phosphate acyltransferase converts LPA into phosphatidic acid (PA or 1,2-diacyl-sn-glycerol 3-phosphate) by esterifying an acyl-group to the sn-2 position of the glycerol backbone. PA is then transferred to the inner mitochondrial membrane to continue cardiolipin synthesis. Fourth, magnesium-dependent phosphatidate cytidylyltransferase catalyzes the conversion of PA into CDP-diacylglycerol. Fifth, CDP-diacylglycerol--glycerol-3-phosphate 3-phosphatidyltransferase synthesizes phosphatidylglycerophosphate (PGP). Sixth, phosphatidylglycerophosphatase and protein-tyrosine phosphatase dephosphorylates PGP to form phosphatidylglycerol (PG). Last, cardiolipin synthase catalyzes the synthesis of cardiolipin by transferring a phosphatidyl group from a second CDP-diacylglycerol to PG. It requires a divalent metal cation cofactor.

Proteins
Glycerol-3-phosphate acyltransferase 1, mitochondrial (Gpam, Q61586); Phosphatidylglycerophosphatase and protein-tyrosine phosphatase 1 (Ptpmt1, Q66GT5); CDP-diacylglycerol--glycerol-3-phosphate 3-phosphatidyltransferase, mitochondrial (Pgs1, Q8BHF7); Phosphatidate cytidylyltransferase 2 (Cds2, Q99L43); 1-acyl-sn-glycerol-3-phosphate acyltransferase epsilon (Agpat5, Q9D1E8); Cardiolipin synthase (CMP-forming) (Crls1, Q80ZM8); Glycerol-3-phosphate dehydrogenase [NAD(+)], cytoplasmic (Gpd1, P13707)

Metabolites
CDP-DG(16:0/22:5(7Z,10Z,13Z,16Z,19Z)); CDP-DG(18:1(11Z)/18:1(9Z)); CL(16:0/22:5(7Z,10Z,13Z,16Z,19Z)/18:1(11Z)/18:1(9Z)); Clupanodonoyl-CoA; Coenzyme A; Cytidine monophosphate; Cytidine triphosphate; Dihydroxyacetone phosphate; Glycerol 3-phosphate; Hydrogen Ion; LPA(16:0/0:0); NAD; NADH; PA(16:0/22:5(7Z,10Z,13Z,16Z,19Z)); PG(16:0/22:5(7Z,10Z,13Z,16Z,19Z)); PGP(16:0/22:5(7Z,10Z,13Z,16Z,19Z)); Palmityl-CoA; Phosphate; Pyrophosphate; Water

Reactions and transport
1. NADH + Dihydroxyacetone phosphate + Hydrogen Ion => NAD + Glycerol 3-phosphate; catalyst: Glycerol-3-phosphate dehydrogenase [NAD(+)], cytoplasmic (Gpd1)
2. Palmityl-CoA + Glycerol 3-phosphate => Coenzyme A + LPA(16:0/0:0); catalyst: Glycerol-3-phosphate acyltransferase 1, mitochondrial (Gpam)
3. Clupanodonoyl-CoA + LPA(16:0/0:0) => Coenzyme A + PA(16:0/22:5(7Z,10Z,13Z,16Z,19Z)); catalyst: 1-acyl-sn-glycerol-3-phosphate acyltransferase epsilon (Agpat5)
4. Transport: PA(16:0/22:5(7Z,10Z,13Z,16Z,19Z)) [Mitochondrial Outer Membrane] => PA(16:0/22:5(7Z,10Z,13Z,16Z,19Z)) [Mitochondrial Inner Membrane]
5. PA(16:0/22:5(7Z,10Z,13Z,16Z,19Z)) + Cytidine triphosphate => CDP-DG(16:0/22:5(7Z,10Z,13Z,16Z,19Z)) + Pyrophosphate; catalyst: Phosphatidate cytidylyltransferase 2 (Cds2); EC 2.7.7.41
6. CDP-DG(16:0/22:5(7Z,10Z,13Z,16Z,19Z)) + Glycerol 3-phosphate => Cytidine monophosphate + PGP(16:0/22:5(7Z,10Z,13Z,16Z,19Z)); catalyst: CDP-diacylglycerol--glycerol-3-phosphate 3-phosphatidyltransferase, mitochondrial (Pgs1); EC 2.7.8.5
7. Water + PGP(16:0/22:5(7Z,10Z,13Z,16Z,19Z)) => PG(16:0/22:5(7Z,10Z,13Z,16Z,19Z)) + Phosphate; catalyst: Phosphatidylglycerophosphatase and protein-tyrosine phosphatase 1 (Ptpmt1)
8. PG(16:0/22:5(7Z,10Z,13Z,16Z,19Z)) + CDP-DG(18:1(11Z)/18:1(9Z)) => CL(16:0/22:5(7Z,10Z,13Z,16Z,19Z)/18:1(11Z)/18:1(9Z)) + Cytidine monophosphate; catalyst: Cardiolipin synthase (CMP-forming) (Crls1)

Linked pathways
Glycolysis via Dihydroxyacetone phosphate